Fusarium_graminearum_carvefungi_52biomass_shared_interface (JorgeAEP/JorgeEspejel_MasterThesis): Pentose and glucuronate interconversions
Organism: Fusarium graminearum
8 reactions and 9 genes.
The model file names no subsystems; reactions are grouped by the subsystem or pathway that their identifiers have in BiGG, VMH, KEGG or MetaCyc, so a group may be only a fragment of its pathway.

1. xylitol:NADP+ oxidoreductase (1.1.1.307) (UF00125_C), EC 1.1.1.21
   H+ + NADPH(4-) + D-xylose -> NADP(3-) + xylitol  (cytosol)
   Genes: XP_011317332.1

2. xylitol:NAD+ 2-oxidoreductase (D-xylulose-forming) (1.1.1.9|1.1.1.14) (UF00274_C)
   NAD(1-) + xylitol <-> H+ + NADH(2-) + D-xylulose  (cytosol)
   Genes: FGSG_04922 or FGSG_04247

3. L-arabinitol:NAD+ 4-oxidoreductase (L-xylulose-forming) (1.1.1.12) (UF00053_C)
   L-arabinitol + NAD(1-) <-> H+ + NADH(2-) + L-xylulose  (cytosol)
   Genes: FGSG_06991 or FGSG_00655

4. xylitol:NAD+ oxidoreductase (1.1.1.307) (UF00124_C)
   H+ + NADH(2-) + D-xylose -> NAD(1-) + xylitol  (cytosol)
   Genes: XP_011317332.1

5. Xylitol:NADP+ 4-oxidoreductase (L-xylulose-forming) (1.1.1.10) (UF00024_C)
   H+ + NADPH(4-) + L-xylulose -> NADP(3-) + xylitol  (cytosol)
   Genes: FGSG_10026

6. ATP:D-xylulose 5-phosphotransferase (2.7.1.17) (UF01312_C)
   ATP(4-) + D-xylulose -> ADP(3-) + H+ + D-xylulose 5-phosphate  (cytosol)
   Genes: FGSG_05507

7. ATP:D-ribulose 5-phosphotransferase (2.7.1.16|2.7.1.47) (UF01308_C)
   ATP(4-) + D-ribulose -> ADP(3-) + H+ + D-ribulose 5-phosphate  (cytosol)
   Genes: FGSG_01430

8. UTP:D-glucose-1-phosphate uridylyltransferase (2.7.7.9|2.7.7.64) (UF01482_C)
   alpha-D-glucose 1-phosphate(2-) + H+ + UTP(4-) -> diphosphate(3-) + UDP-D-glucose(2-)  (cytosol)
   Genes: XP_011316200.1